One subsystem of MEint4252 (celawson87/reverseEcology), a genome-scale metabolic model of an organism or community that the file does not name: 4 reactions and 8 genes.
The model file names no subsystems; reactions are grouped by the subsystem or pathway that their identifiers have in BiGG, VMH, KEGG or MetaCyc, so a group may be only a fragment of its pathway.

reaction | equation | compartment | EC | gene rule | PMID
(S)-3-Hydroxybutanoyl-CoA 3-epimerase | (S)-3-Hydroxybutyryl-CoA <-> (R)-3-Hydroxybutanoyl-CoA | cytosol | 5.1.2.3 | MEint4252_CDS_1150 or MEint4252_CDS_1572 | -
(S)-3-Hydroxybutanoyl-CoA:NAD+ oxidoreductase | (S)-3-Hydroxybutyryl-CoA + NAD <-> H+ + NADH + Acetoacetyl-CoA | cytosol | 1.1.1.211, 1.1.1.35 | unknown gene and (MEint4252_CDS_1527 or MEint4252_CDS_1150 or MEint4252_CDS_1572) | -
Acetyl-CoA:acetyl-CoA C-acetyltransferase | 2 Acetyl-CoA <-> Acetoacetyl-CoA + CoA | cytosol | 2.3.1.9 | (MEint4252_CDS_2222 or MEint4252_CDS_1571 or MEint4252_CDS_1149) or MEint4252_CDS_2222 | -
(S)-3-Hydroxybutanoyl-CoA hydro-lyase | (S)-3-Hydroxybutyryl-CoA <-> Crotonyl-CoA + H2O | cytosol | 4.2.1.-, 4.2.1.17, 4.2.1.55 | MEint4252_CDS_1150 or MEint4252_CDS_1679 or MEint4252_CDS_1864 or MEint4252_CDS_1572 | -

Genes: MEint4252_CDS_1150, MEint4252_CDS_1572, MEint4252_CDS_1527, MEint4252_CDS_1679, MEint4252_CDS_1864, MEint4252_CDS_2222, MEint4252_CDS_1571, MEint4252_CDS_1149

Subsystem: Fatty Acid Degradation